One subsystem of bin_006 (David-Lee86/min-com-choc), a genome-scale metabolic model of an organism or community that the file does not name: 3 reactions and 4 genes.

reaction | equation | compartment | EC | gene rule | PMID
3-phosphatidyl-1'-glycerol-3'-phosphate synthase | a CDP-diacylglycerol + sn-glycerol 3-phosphate -> CMP + a phosphatidylglycerophosphate + H+ | cytosol | - | bin_006_contig33_387725_388273_+ | -
PGP phosphatase | a phosphatidylglycerophosphate + H2O -> a phosphatidylglycerol + phosphate | cytosol | - | (bin_006_contig54_93825_94586_+) or (bin_006_contig33_48136_48645_+) or (bin_006_contig52_171016_171363_-) | -
RXN0-7012 | a phosphatidylethanolamine + a phosphatidylglycerol -> a cardiolipin + ethanolamine | cytosol | - | bin_006_contig33_387725_388273_+ | -

Genes: bin_006_contig33_387725_388273_+, bin_006_contig54_93825_94586_+, bin_006_contig33_48136_48645_+, bin_006_contig52_171016_171363_-

Subsystem: cardiolipin biosynthesis III